A KEGG organism pathway
Organism: Rickettsia prowazekii GvV257 (Prokaryotes > Bacteria > Alphaproteobacteria > Rickettsia)
Projected from a reference pathway through KEGG orthologs, so not all of it need apply to this organism.

Reactions:
Succinate + Quinone => Fumarate + Hydroquinone. Quinone + Succinate <=> Hydroquinone + Fumarate (R02164, EC 1.3.5.1). Catalysed by succinate dehydrogenase flavoprotein subunit: sdhA (MA5_01985); succinate dehydrogenase iron-sulfur subunit: sdhB (MA5_01575); succinate dehydrogenase cytochrome b subunit: MA5_01975; succinate dehydrogenase membrane anchor subunit: MA5_01980.
Ubiquinone + NADH + H+ => Ubiquinol + NAD+. Ubiquinone + NADH + H+ + 4 H+ <=> Ubiquinol + NAD+ + 4 H+ (R11945, EC 7.1.1.2). Catalysed by NADH-quinone oxidoreductase subunit A: MA5_03105; NADH-quinone oxidoreductase subunit B: MA5_03100; NADH-quinone oxidoreductase subunit C: MA5_03095; NADH-quinone oxidoreductase subunit D: MA5_03090; NADH-quinone oxidoreductase subunit E: MA5_03085; NADH-quinone oxidoreductase subunit F: MA5_01920; NADH-quinone oxidoreductase subunit G: MA5_00945; NADH-quinone oxidoreductase subunit H: MA5_00940; NADH-quinone oxidoreductase subunit I: MA5_00935; NADH-quinone oxidoreductase subunit J: MA5_00910; NADH-quinone oxidoreductase subunit K: MA5_00915; NADH-quinone oxidoreductase subunit L: MA5_00920; NADH-quinone oxidoreductase subunit M: MA5_00925; NADH-quinone oxidoreductase subunit N: MA5_03940.

Other genes on the map:
MA5_02680: Ubiquinol-cytochrome c reductase iron-sulfur subunit [K00411; EC 7.1.1.8]
MA5_02685: cytochrome b [K00412]
MA5_02690: cytochrome c1, heme protein precursor [K00413]
MA5_03050: protoheme IX farnesyltransferase [K02257; EC 2.5.1.141]
MA5_02295: cytochrome c oxidase subunit III [K02276; EC 7.1.1.9]
MA5_03325: cytochrome c oxidase polypeptide I [K02274; EC 7.1.1.9]
MA5_03330: cytochrome c oxidase polypeptide II [K02275; EC 7.1.1.9]
MA5_02845: cytochrome C oxidase assembly protein [K02258]
MA5_02610: cytochrome C oxidase assembly protein (coxW) [K02259; EC 1.17.99.9]
MA5_02415: cytochrome D ubiquinol oxidase subunit I (cydA) [K00425; EC 7.1.1.7]
MA5_02420: cytochrome d ubiquinol oxidase subunit II [K00426; EC 7.1.1.7]
MA5_02595: cytochrome c [K08738]
MA5_00975: F0F1 ATP synthase subunit alpha [K02111; EC 7.1.2.2, 7.2.2.1]
MA5_00965: F0F1 ATP synthase subunit beta [K02112; EC 7.1.2.2, 7.2.2.1]
MA5_00970: F0F1 ATP synthase subunit gamma [K02115]
MA5_00980: F0F1 ATP synthase subunit delta [K02113]
atpC (MA5_00960): F0F1 ATP synthase subunit epsilon [K02114]
MA5_01475: F0F1 ATP synthase subunit A [K02108]
MA5_01460: F0F1 ATP synthase subunit B [K02109]
MA5_01465: F0F1 ATP synthase subunit B' [K02109]
MA5_01470: F0F1 ATP synthase subunit C [K02110]
MA5_04190: inorganic pyrophosphatase [K01507; EC 3.6.1.1]

This pathway is Oxidative phosphorylation - Rickettsia prowazekii GvV257.
KEGG pathway rpg00190
Class: Metabolism > Energy metabolism

Modules complete in this genome:
NADH:quinone oxidoreductase, prokaryotes (M00144)
Succinate dehydrogenase, prokaryotes (M00149)
Cytochrome bc1 complex respiratory unit (M00151)
Cytochrome c oxidase, prokaryotes (M00155)
F-type ATPase, prokaryotes and chloroplasts (M00157)
